A KEGG organism pathway
Organism: Bacillus amyloliquefaciens LL3 (Prokaryotes > Bacteria > Bacilli > Bacillus)
Genes are placed on KEGG's reference pathway by orthology. The organism may not use every step.

## Reactions
Chloroacetaldehyde => Chloroacetic acid. Chloroacetaldehyde + NAD+ + H2O <=> Chloroacetic acid + NADH + H+ (R05286, EC 1.2.1.3). Catalysed by aldehyde dehydrogenase (NAD+): dhaS (LL3_02102), aldX (LL3_04121).
Chloroacetic acid => Glycolate. Chloroacetic acid + H2O <=> Glycolate + Hydrochloric acid (R05287, EC 3.8.1.2, 3.8.1.3). Catalysed by 2-haloacid dehalogenase: yfnB (LL3_00194); haloacetate dehalogenase: LL3_00540.
trans-3-Chloro-2-propene-1-ol => trans-3-Chloroallyl aldehyde. trans-3-Chloro-2-propene-1-ol + NAD+ <=> trans-3-Chloroallyl aldehyde + NADH + H+ (R05233, EC 1.1.1.1). Catalysed by S-(hydroxymethyl)glutathione dehydrogenase / alcohol dehydrogenase: LL3_00311, adhB (LL3_00523); alcohol dehydrogenase, propanol-preferring: LL3_01930.
trans-3-Chloroallyl aldehyde => trans-3-Chloroacrylic acid. trans-3-Chloroallyl aldehyde + H2O <=> trans-3-Chloroacrylic acid + 2 H+ (R05237, EC 1.2.1.3). Catalysed by aldehyde dehydrogenase (NAD+): dhaS, aldX.
cis-3-Chloro-2-propene-1-ol => cis-3-Chloroallyl aldehyde. cis-3-Chloro-2-propene-1-ol + NAD+ <=> cis-3-Chloroallyl aldehyde + NADH + H+ (R05234, EC 1.1.1.1). Catalysed by S-(hydroxymethyl)glutathione dehydrogenase / alcohol dehydrogenase: LL3_00311, adhB; alcohol dehydrogenase, propanol-preferring: LL3_01930.
cis-3-Chloroallyl aldehyde => cis-3-Chloroacrylic acid. cis-3-Chloroallyl aldehyde + H2O <=> cis-3-Chloroacrylic acid + 2 H+ (R05238, EC 1.2.1.3). Catalysed by aldehyde dehydrogenase (NAD+): dhaS, aldX.

The pathway described above: Chloroalkane and chloroalkene degradation - Bacillus amyloliquefaciens LL3
KEGG pathway bql00625
Class: Metabolism > Xenobiotics biodegradation and metabolism
